ABC transporters - Chitinophaga sp. XS-30
KEGG pathway chit02010
Organism: Chitinophaga sp. XS-30 (Prokaryotes > Bacteria > Bacteroidota > Chitinophaga)
Derived from the reference map by orthology, which does not show that the pathway is active here.
Class: Environmental Information Processing > Membrane transport

[Interactions and regulation (reference wiring, genes placed by orthology)]
  Molybdate is linked to FW415_00760 [modF] (relation type not given).
  Lipoprotein is linked to the complex of FW415_11675 [lolD]/FW415_23415 [lolD] + FW415_05705 [lolC_E_F]/FW415_11670 [lolC_E_F]/FW415_22220 [lolC_E_F] (relation type not given).
  Lipopolysaccharide is linked to the complex of lptB + FW415_23560 [lptG] + FW415_01610 [lptF] (relation type not given).
  Heme is linked to the complex of FW415_23320 [ccmB] + FW415_23300 [ccmC] (relation type not given).
  Betaine/Choline/L-Proline is linked to the complex of FW415_12145 [opuA] + FW415_12140 [opuC] (relation type not given).
  Phospholipid is linked to the complex of FW415_00835 [mlaF]/FW415_14540 [mlaF] + FW415_00840 [mlaE]/FW415_14545 [mlaE] + FW415_13105 [mlaD]/FW415_14535 [mlaD] (relation type not given).

[Genes]
  FW415_00760: ATP-binding cassette domain-containing protein [K05776]
  FW415_12140: ABC transporter permease subunit [K05845]
  FW415_12145: ABC transporter ATP-binding protein [K05847; EC 7.6.2.9]
  FW415_13105: MCE family protein [K02067]
  FW415_14535: MCE family protein [K02067]
  FW415_00840: ABC transporter permease [K02066]
  FW415_14545: ABC transporter permease [K02066]
  FW415_00835: ATP-binding cassette domain-containing protein [K02065]
  FW415_14540: ATP-binding cassette domain-containing protein [K02065]
  FW415_05705: ABC transporter permease [K09808]
  FW415_11670: ABC transporter permease [K09808]
  FW415_22220: ABC transporter permease [K09808]
  FW415_11675: ABC transporter ATP-binding protein [K09810; EC 7.6.2.-]
  FW415_23415: ABC transporter ATP-binding protein [K09810; EC 7.6.2.-]
  FW415_23300: ABC transporter permease [K02195]
  FW415_23320: cytochrome C biogenesis protein [K02194]
  FW415_01610: YjgP/YjgQ family permease [K07091]
  FW415_23560: YjgP/YjgQ family permease [K11720]
  lptB (FW415_04805): LPS export ABC transporter ATP-binding protein [K06861; EC 7.5.2.5]
  FW415_15960: ABC transporter permease subunit [K19341]
  FW415_15965: ABC transporter ATP-binding protein [K19340]
  FW415_06755: cell division protein FtsX [K09811]
  FW415_09385: ATP-binding cassette domain-containing protein [K09812]
  FW415_05695: ABC transporter ATP-binding protein [K11085; EC 7.5.2.6]
  FW415_16535: ABC transporter ATP-binding protein [K18889]
  FW415_06585: ABC transporter ATP-binding protein [K18890]
  FW415_17850: peptidase domain-containing ABC transporter [K20344]
